Oleispira_sp_MAG_01_testmultiplegenomes (TheMEMOLab/SalmonMicrobialGenomeAtlas_SMGA): Glutamate metabolism
Organism: an organism or community that the file does not name
9 reactions and 16 genes.

- D-Glutamate <=> L-glutamate in the cytosol. glutamate racemase (EC 5.1.1.3), encoded by Oleispira_sp._MAG_01__testmultiplegenomes.RAST.CDS.2367.
- 2-Oxoglutarate + L-alanine <=> L-glutamate + Pyruvate in the cytosol. L-Alanine Transaminase (EC 2.6.1.2), encoded by Oleispira_sp._MAG_01__testmultiplegenomes.RAST.CDS.1838.
- ATP + L-glutamate + Ammonium => ADP + L-glutamine + H+ + phosphate in the cytosol. Glutamine Synthetase (EC 6.3.1.2), encoded by Oleispira_sp._MAG_01__testmultiplegenomes.RAST.CDS.331.
- L-glutamine + H2O => L-glutamate + Ammonium in the cytosol. glutaminase (EC 1.4.1.13, 1.4.7.1, 3.5.1.2), encoded by Oleispira_sp._MAG_01__testmultiplegenomes.RAST.CDS.591 or (Oleispira_sp._MAG_01__testmultiplegenomes.RAST.CDS.12 or Oleispira_sp._MAG_01__testmultiplegenomes.RAST.CDS.1556) or Oleispira_sp._MAG_01__testmultiplegenomes.RAST.CDS.770 or (Oleispira_sp._MAG_01__testmultiplegenomes.RAST.CDS.56 or Oleispira_sp._MAG_01__testmultiplegenomes.RAST.CDS.11).
- L-glutamate + H2O + NAD+ => 2-Oxoglutarate + H+ + NADH + Ammonium in the cytosol. glutamate dehydrogenase (NAD) (EC 1.4.1.2, 1.4.1.3, 1.4.1.4), encoded by Oleispira_sp._MAG_01__testmultiplegenomes.RAST.CDS.1079.
- L-glutamate + H2O + NADP+ <=> 2-Oxoglutarate + H+ + NADPH + Ammonium in the cytosol. glutamate dehydrogenase (NADP) (EC 1.4.1.13, 1.4.1.3, 1.4.1.4), encoded by (Oleispira_sp._MAG_01__testmultiplegenomes.RAST.CDS.45 or Oleispira_sp._MAG_01__testmultiplegenomes.RAST.CDS.1165 or Oleispira_sp._MAG_01__testmultiplegenomes.RAST.CDS.2595) or Oleispira_sp._MAG_01__testmultiplegenomes.RAST.CDS.1164 or Oleispira_sp._MAG_01__testmultiplegenomes.RAST.CDS.3086.
- 2 L-glutamate + NADP+ <=> 2-Oxoglutarate + L-glutamine + H+ + NADPH in the cytosol. L-Glutamate:NADP+ oxidoreductase (transaminating), encoded by Oleispira_sp._MAG_01__testmultiplegenomes.RAST.CDS.1164 and (Oleispira_sp._MAG_01__testmultiplegenomes.RAST.CDS.1165 or Oleispira_sp._MAG_01__testmultiplegenomes.RAST.CDS.45 or Oleispira_sp._MAG_01__testmultiplegenomes.RAST.CDS.2595).
- 1-Pyrroline-5-carboxylate + 2 H2O + NADP+ <=> L-glutamate + H+ + NADPH in the cytosol. (S)-1-pyrroline-5-carboxylate:NADP+ oxidoreductase, encoded by Oleispira_sp._MAG_01__testmultiplegenomes.RAST.CDS.1120.
- L-Glutamate 5-semialdehyde + H2O + NAD+ => L-glutamate + 2 H+ + NADH in the cytosol. 1-pyrroline-5-carboxylate dehydrogenase (EC 1.2.1.88, 1.5.1.12), encoded by Oleispira_sp._MAG_01__testmultiplegenomes.RAST.CDS.1120.

Genes: Oleispira_sp._MAG_01__testmultiplegenomes.RAST.CDS.1838, Oleispira_sp._MAG_01__testmultiplegenomes.RAST.CDS.331, Oleispira_sp._MAG_01__testmultiplegenomes.RAST.CDS.1079, Oleispira_sp._MAG_01__testmultiplegenomes.RAST.CDS.45, Oleispira_sp._MAG_01__testmultiplegenomes.RAST.CDS.1165, Oleispira_sp._MAG_01__testmultiplegenomes.RAST.CDS.2595, Oleispira_sp._MAG_01__testmultiplegenomes.RAST.CDS.1164, Oleispira_sp._MAG_01__testmultiplegenomes.RAST.CDS.3086, Oleispira_sp._MAG_01__testmultiplegenomes.RAST.CDS.591, Oleispira_sp._MAG_01__testmultiplegenomes.RAST.CDS.12, Oleispira_sp._MAG_01__testmultiplegenomes.RAST.CDS.1556, Oleispira_sp._MAG_01__testmultiplegenomes.RAST.CDS.770, Oleispira_sp._MAG_01__testmultiplegenomes.RAST.CDS.56, Oleispira_sp._MAG_01__testmultiplegenomes.RAST.CDS.11, Oleispira_sp._MAG_01__testmultiplegenomes.RAST.CDS.2367, Oleispira_sp._MAG_01__testmultiplegenomes.RAST.CDS.1120